# De Novo Triacylglycerol Biosynthesis TG(a-25:0/12:0/i-18:0) (SMP0103371, PW104411)

Organism: Mus musculus
Category: Metabolic

## Description
A triglyceride (TG, triacylglycerol, TAG, or triacylglyceride) is an ester derived from glycerol and three fatty acids. Triglycerides are the main constituents of body fat in humans and other animals, as well as vegetable fat. They are also present in the blood to enable the bidirectional transference of adipose fat and blood glucose from the liver, and are a major component of human skin oils (Wikipedia). De novo biosynthesis of triglycerides is also known as the phosphatidic acid pathway, and it is mainly associated with the liver and adipose tissue. All membrane-localized enzymes are coloured dark green in the image. First, dihydroxyacetone phosphate (or glycerone phosphate) from glycolysis is used by the cytosolic enzyme glycerol-3-phosphate dehydrogenase [NAD(+)] to synthesize sn-glycerol 3-phosphate. Second, the mitochondrial outer membrane enzyme glycerol-3-phosphate acyltransferase esterifies an acyl-group to the sn-1 position of sn-glycerol 3-phosphate to form 1-acyl-sn-glycerol 3-phosphate (lysophosphatidic acid or LPA). The next three steps are localized to the endoplasmic reticulum membrane. The enzyme 1-acyl-sn-glycerol-3-phosphate acyltransferase converts LPA into phosphatidic acid (1,2-diacyl-sn-glycerol 3-phosphate) by esterifying an acyl-group to the sn-2 position of the glycerol backbone. Next, magnesium-dependent phosphatidate phosphatase catalyzes the conversion of phosphatidic acid into diacylglycerol. Last, the enzyme diacylglycerol O-acyltransferase synthesizes triacylglycerol from diacylglycerol and a fatty acyl-CoA.

## Reactions
1. NADH + Dihydroxyacetone phosphate + Hydrogen Ion => NAD + Glycerol 3-phosphate; catalyst: Glycerol-3-phosphate dehydrogenase [NAD(+)], cytoplasmic (Gpd1)
2. Anteisopentacosanoyl-CoA + Glycerol 3-phosphate => Coenzyme A + LPA(a-25:0/0:0); catalyst: Glycerol-3-phosphate acyltransferase 1, mitochondrial (Gpam)
3. Transport: LPA(a-25:0/0:0) [Mitochondrial Outer Membrane] => LPA(a-25:0/0:0) [Endoplasmic Reticulum Membrane]
4. LPA(a-25:0/0:0) + Lauroyl-CoA => Coenzyme A + PA(a-25:0/12:0); catalyst: 1-acyl-sn-glycerol-3-phosphate acyltransferase beta (Agpat2)
5. Water + PA(a-25:0/12:0) => Phosphate + DG(a-25:0/12:0/0:0); catalyst: Phosphatidate phosphatase LPIN1 (Lpin1)
6. Isooctadecanoyl-CoA + DG(a-25:0/12:0/0:0) => Coenzyme A + TG(a-25:0/12:0/i-18:0); catalyst: Diacylglycerol O-acyltransferase 1 (Dgat1)

## Linked pathways
Glycolysis via Dihydroxyacetone phosphate

## Proteins
Diacylglycerol O-acyltransferase 1 (Dgat1, Q9Z2A7); Glycerol-3-phosphate acyltransferase 1, mitochondrial (Gpam, Q61586); Phosphatidate phosphatase LPIN1 (Lpin1, Q91ZP3); 1-acyl-sn-glycerol-3-phosphate acyltransferase beta (Agpat2, Q8K3K7); Glycerol-3-phosphate dehydrogenase [NAD(+)], cytoplasmic (Gpd1, P13707)

## Metabolites
Anteisopentacosanoyl-CoA; Coenzyme A; DG(a-25:0/12:0/0:0); Dihydroxyacetone phosphate; Glycerol 3-phosphate; Hydrogen Ion; Isooctadecanoyl-CoA; LPA(a-25:0/0:0); Lauroyl-CoA; NAD; NADH; PA(a-25:0/12:0); Phosphate; TG(a-25:0/12:0/i-18:0); Water